Ubiquinone and other terpenoid-quinone biosynthesis in Pseudomonas putida F1
Subsystem of AGORA 1.03 Pseudomonas putida F1, a genome-scale metabolic model of Pseudomonas putida F1. It holds 23 reactions and 15 genes.

1. oxidoreductase
   2-Octaprenyl-3-methyl-6-methoxy-1,4-benzoquinone + NADPH + O2 → H2O + NADP+ + 2-Octaprenyl-3-methyl-5-hydroxy-6-methoxy-1,4-benzoquinone  (cytosol)
   Genes: g.1033.peg.4553

2. 3-demethylubiquinone-9 3-o-methyltransferase
   S-Adenosyl-L-methionine + 2-Octaprenyl-3-methyl-5-hydroxy-6-methoxy-1,4-benzoquinone ⇌ S-Adenosyl-L-homocysteine + Ubiquinone-8  (cytosol)
   Genes: g.1033.peg.3002

3. S-adenosylmethione:2-demthylmenaquinone methyltransferase (menaquinone 7), reversed
   S-Adenosyl-L-homocysteine + H+ + Menaquinone 7 → 2-Demethylmenaquinone 7 + S-Adenosyl-L-methionine  (cytosol)
   Genes: unknown gene

4. 1,4-dihydroxy-2-naphthoate polyprenyltransferase
   2-Demethylmenaquinone 7 + CO2 + NADH + Diphosphate → 1,4-Dihydroxy-2-naphthoate + all-trans-Heptaprenyl diphosphate + NAD+  (cytosol)
   Genes: unknown gene

5. 1,4-dihydroxy-2-naphthoate octaprenyltransferase, EC 2.5.1.74
   1,4-Dihydroxy-2-naphthoate + H+ + all-trans-Octaprenyl diphosphate → 2-Demethylmenaquinol 8 + CO2 + Diphosphate  (cytosol)
   Genes: unknown gene

6. S-adenosylmethione:2-demthylmenaquinole methyltransferase (menaquinone 8), EC 2.1.1.163
   2-Demethylmenaquinol 8 + S-Adenosyl-L-methionine → S-Adenosyl-L-homocysteine + H+ + Menaquinol 8  (cytosol)
   Genes: 351746.4.peg.4828

7. S-adenosylmethione:2-demthylmenaquinone methyltransferase (menaquinone 8)
   2-Demethylmenaquinone 8 + S-Adenosyl-L-methionine ⇌ S-Adenosyl-L-homocysteine + H+ + Menaquinone 8  (cytosol)
   Genes: unknown gene

8. 3-Dimethylubiquinonol 3-methyltransferase, EC 2.1.1.64
   2-Octaprenyl-3-methyl-5-hydroxy-6-methoxy-1,4-benzoquinol + S-Adenosyl-L-methionine → S-Adenosyl-L-homocysteine + H+ + Ubiquinol-8  (cytosol)
   Genes: 351746.4.peg.3896

9. 2-octaprenyl-6-hydroxyphenol methylase, EC 2.1.1.222
   2-Octaprenyl-6-hydroxyphenol + S-Adenosyl-L-methionine → 2-Octaprenyl-6-methoxyphenol + S-Adenosyl-L-homocysteine + H+  (cytosol)
   Genes: 351746.4.peg.3896

10. 2-octaprenyl-6-methoxyphenol hydroxylase
   2-Octaprenyl-6-methoxyphenol + O2 → 2-Octaprenyl-6-methoxy-1,4-benzoquinone + H2O  (cytosol)
   Genes: g.1033.peg.4926

11. 2-octaprenyl-6-methoxyphenol hydroxylase
   2-Octaprenyl-6-methoxyphenol + 0.5 O2 → 2-Octaprenyl-6-methoxy-1,4-benzoquinol  (cytosol)
   Genes: 351746.4.peg.5047

12. 2-Octaprenyl-6-methoxy-benzoquinol methylase, EC 2.1.1.201
   2-Octaprenyl-6-methoxy-1,4-benzoquinol + S-Adenosyl-L-methionine → 2-Octaprenyl-3-methyl-6-methoxy- 1,4-benzoquinol + S-Adenosyl-L-homocysteine + H+  (cytosol)
   Genes: 351746.4.peg.4828

13. 2-Octaprenyl-3-methyl-6-methoxy-1,4-benzoquinol hydroxylase
   2-Octaprenyl-3-methyl-6-methoxy- 1,4-benzoquinol + 0.5 O2 → 2-Octaprenyl-3-methyl-5-hydroxy-6-methoxy-1,4-benzoquinol  (cytosol)
   Genes: 351746.4.peg.5045

14. 2-Octaprenyl-3-methyl-6-methoxy-1,4-benzoquinol hydroxylase (anaerobic)
   2-Octaprenyl-3-methyl-6-methoxy- 1,4-benzoquinol + 2 ATP + 3 H2O + NAD+ → 2-Octaprenyl-3-methyl-5-hydroxy-6-methoxy-1,4-benzoquinol + 2 ADP + 3 H+ + NADH + 2 phosphate  (cytosol)

15. 2-octaprenyl-6-methoxyphenol hydroxylase (anaerobic)
   2-Octaprenyl-6-methoxyphenol + 2 ATP + 3 H2O + NAD+ → 2-Octaprenyl-6-methoxy-1,4-benzoquinol + 2 ADP + 3 H+ + NADH + 2 phosphate  (cytosol)

16. Chorismate pyruvate lyase, EC 4.1.3.40
   chorismate → 4-hydroxybenzoate + pyruvate  (cytosol)
   Genes: 351746.4.peg.5166

17. Hydroxybenzoate octaprenyltransferase, EC 2.5.1.39
   4-hydroxybenzoate + all-trans-Octaprenyl diphosphate → 3-Octaprenyl-4-hydroxybenzoate + Diphosphate  (cytosol)
   Genes: 351746.4.peg.5167

18. Octaprenyl-hydroxybenzoate decarboxylase, EC 4.1.1.98
   3-Octaprenyl-4-hydroxybenzoate + H+ → 2-Octaprenylphenol + CO2  (cytosol)
   Genes: 351746.4.peg.5063

19. R04987
   2-Octaprenylphenol + H+ + NADPH + O2 → 2-Octaprenyl-6-hydroxyphenol + H2O + NADP+  (cytosol)
   Genes: g.1033.peg.4960

20. 2-Octaprenylphenol hydroxylase
   2-Octaprenylphenol + 0.5 O2 → 2-Octaprenyl-6-hydroxyphenol  (cytosol)
   Genes: 351746.4.peg.4830

21. 2-Octaprenylphenol hydroxylase (anaerobic)
   2-Octaprenylphenol + 2 ATP + 3 H2O + NAD+ → 2-Octaprenyl-6-hydroxyphenol + 2 ADP + 3 H+ + NADH + 2 phosphate  (cytosol)

22. 1,4-dihydroxy-2-naphthoyl-CoA synthase
   H+ + O-Succinylbenzoyl-CoA → 1,4-Dihydroxy-2-naphthoyl-CoA + H2O  (cytosol)
   Genes: g.1033.peg.4159 or g.1033.peg.1606 or g.1033.peg.2311

23. naphthoate synthase, EC 4.1.3.36
   O-Succinylbenzoyl-CoA → CoA + 1,4-Dihydroxy-2-naphthoate  (cytosol)
   Genes: g.1033.peg.2311 or g.1033.peg.4159 or g.1033.peg.1606

Genes: g.1033.peg.4553, g.1033.peg.4926, 351746.4.peg.4828, 351746.4.peg.5166, g.1033.peg.4159, g.1033.peg.1606, g.1033.peg.2311, 351746.4.peg.3896, g.1033.peg.3002, 351746.4.peg.5167, g.1033.peg.4960, 351746.4.peg.5045, 351746.4.peg.5047, 351746.4.peg.5063, 351746.4.peg.4830